Respiration in Haemophilus parainfluenzae T3T1
Subsystem of AGORA2 Haemophilus parainfluenzae T3T1, a genome-scale metabolic model of Haemophilus parainfluenzae T3T1, version 2.01. It holds 19 reactions and 6 genes.
Reactions are grouped by the subsystem they have in other AGORA2 strains.

1. ATP synthase (four protons for one ATP), periplasmatic
   ADP [cytoplasm] + 4 H+ [periplasm] + phosphate [cytoplasm] => ATP [cytoplasm] + H2O [cytoplasm] + 3 H+ [cytoplasm]

2. cytochrome oxidase bd (ubiquinol-8: 2 protons), periplasmatic
   2 H+ [cytoplasm] + 0.5 O2 [cytoplasm] + Ubiquinol-8 [cytoplasm] => H2O [cytoplasm] + 2 H+ [periplasm] + Ubiquinone-8 [cytoplasm]

3. formate dehydrogenase (quinone-8: 2 protons), periplasmatic
   Formate [cytoplasm] + 3 H+ [cytoplasm] + Ubiquinone-8 [cytoplasm] => CO2 [cytoplasm] + 2 H+ [periplasm] + Ubiquinol-8 [cytoplasm]

4. Fe2 NAD oxidoreductase
   2 Fe2+ + H+ + NAD+ <=> 2 Fe3+ + NADH  (cytoplasm)
   Genes: g.3441.peg.605

5. flavin reductase (NAD), EC 1.5.1.36, 1.5.1.41
   H+ + NADH + Riboflavin => NAD+ + Reduced riboflavin  (cytoplasm)
   Genes: g.3441.peg.1712

6. hydrogenase (ubiquinone-8: 2 protons), periplasmatic
   Hydrogen [cytoplasm] + 2 H+ [cytoplasm] + Ubiquinone-8 [cytoplasm] => 2 H+ [periplasm] + Ubiquinol-8 [cytoplasm]

7. Hydrogenase (Demethylmenaquinone-8: 2 protons), EC 1.12.99.6
   2-Demethylmenaquinone 8 + Hydrogen => 2-Demethylmenaquinol 8  (cytoplasm)
   Genes: g.3441.peg.1314 and g.3441.peg.1488

8. NADH dehydrogenase (ubiquinone-8 ), EC 1.6.5.3
   H+ + NADH + Ubiquinone-8 => NAD+ + Ubiquinol-8  (cytoplasm)
   Genes: g.3441.peg.1142

9. NADH dehydrogenase (demethylmenaquinone-8 & 0 protons), EC 1.6.5.3
   2-Demethylmenaquinone 8 + H+ + NADH => 2-Demethylmenaquinol 8 + NAD+  (cytoplasm)
   Genes: g.3441.peg.1142

10. Respiratory nitrate reductase, periplasmic (Ubiquinol), periplasmatic
   Nitrate [periplasm] + Ubiquinol-8 [cytoplasm] => H2O [periplasm] + Nitrite [periplasm] + Ubiquinone-8 [cytoplasm]

11. NO-forming nitrite reductase, copper containing (Menaquinol), periplasmatic
   2 H+ [periplasm] + Menaquinol 8 [cytoplasm] + 2 Nitrite [periplasm] => 2 H2O [periplasm] + Menaquinone 8 [cytoplasm] + 2 Nitric oxide [periplasm]

12. Hydrogenase (menaquinone8: 2 protons), periplasmatic
   Hydrogen [cytoplasm] + 2 H+ [cytoplasm] + Menaquinone 8 [cytoplasm] => 2 H+ [periplasm] + Menaquinol 8 [cytoplasm]

13. cytochrome oxidase bd (menaquinol-8: 2 protons), periplasmatic
   2 H+ [cytoplasm] + Menaquinol 8 [cytoplasm] + 0.5 O2 [cytoplasm] => H2O [cytoplasm] + 2 H+ [periplasm] + Menaquinone 8 [cytoplasm]

14. NADH dehydrogenase (menaquinone-8 & 0 protons), EC 1.6.5.3
   H+ + Menaquinone 8 + NADH => Menaquinol 8 + NAD+  (cytoplasm)
   Genes: g.3441.peg.1142

15. Ammonia-forming cytochrome c nitrite reductase, periplasmic (Menaquinol), periplasmatic
   2 H+ [periplasm] + 3 Menaquinol 8 [cytoplasm] + Nitrite [periplasm] => 2 H2O [periplasm] + 3 Menaquinone 8 [cytoplasm] + Ammonium [periplasm]

16. Respiratory nitrate reductase, periplasmic (Menaquinol), periplasmatic
   Menaquinol 8 [cytoplasm] + Nitrate [periplasm] => H2O [periplasm] + Menaquinone 8 [cytoplasm] + Nitrite [periplasm]

17. NO-forming nitrite reductase, copper containing (Ubiquinol), periplasmatic
   2 H+ [periplasm] + 2 Nitrite [periplasm] + Ubiquinol-8 [cytoplasm] => 2 H2O [periplasm] + 2 Nitric oxide [periplasm] + Ubiquinone-8 [cytoplasm]

18. Ammonia-forming cytochrome c nitrite reductase, periplasmic (Ubiquinol), periplasmatic
   2 H+ [periplasm] + Nitrite [periplasm] + 3 Ubiquinol-8 [cytoplasm] => 2 H2O [periplasm] + Ammonium [periplasm] + 3 Ubiquinone-8 [cytoplasm]

19. Cytochrome c nitrite reductase, EC 1.7.2.2
   6 Ferricytochrome c + 2 H2O + Ammonium <=> 6 Ferrocytochrome C + 8 H+ + Nitrite  (cytoplasm)
   Genes: g.3441.peg.1402